One subsystem of ArabidopsisCoreModel_any_kinetic (ankueken/network_reduction_by_balanced_complexes), a genome-scale metabolic model of Arabidopsis thaliana: 12 reactions and 15 genes.

reaction | equation | compartment | EC | gene rule | PMID
G6P isomerase | Fructose 6-phosphate -> Glucose 6-phosphate | chloroplast | 5.3.1.9 | 2* (PGI1 [AT4G24620]) | -
Phosphoglucomutase | Glucose 6-phosphate -> Glucose 1-phosphate | chloroplast | 5.4.2.2 | PGM3 [AT1G23190] or PGM2 [AT1G70730] or PGM [AT5G51820] | -
G1P adenylyltransferase | ATP + Glucose 1-phosphate -> ADP-Glucose + Diphosphate, Pyrophosphate | chloroplast | 2.7.7.27 | 2* (APL1 [AT5G19220] or APL2 [AT1G27680] or APL3 [AT4G39210] or APL4 [AT2G21590]) and 2* (ADG1 [AT5G48300] or APS2 [AT1G05610]) | -
starch synthase | H2O, water + ADP-Glucose -> H+, proton + ADP + Starch, X+1 glucose units | chloroplast | 2.4.1.21 | SS1 [AT5G24300] or SS2 [AT3G01180] or SS3 [AT1G11720] or SS4 [AT4G18240] | -
starch synthase | H+, proton + ADP + Starch, X+1 glucose units -> H2O, water + ADP-Glucose | chloroplast | 2.4.1.21 | SS1 [AT5G24300] or SS2 [AT3G01180] or SS3 [AT1G11720] or SS4 [AT4G18240] | -
starch synthase | ADP-Glucose + Starch, X+1 glucose units -> H+, proton + ADP + Starch, X+2 glucose units | chloroplast | 2.4.1.21 | SS1 [AT5G24300] or SS2 [AT3G01180] or SS3 [AT1G11720] or SS4 [AT4G18240] | -
starch synthase | H+, proton + ADP + Starch, X+2 glucose units -> ADP-Glucose + Starch, X+1 glucose units | chloroplast | 2.4.1.21 | SS1 [AT5G24300] or SS2 [AT3G01180] or SS3 [AT1G11720] or SS4 [AT4G18240] | -
starch synthase | ADP-Glucose + Starch, X+2 glucose units -> H+, proton + ADP + Starch, X+3 glucose units | chloroplast | 2.4.1.21 | SS1 [AT5G24300] or SS2 [AT3G01180] or SS3 [AT1G11720] or SS4 [AT4G18240] | -
starch synthase | H+, proton + ADP + Starch, X+3 glucose units -> ADP-Glucose + Starch, X+2 glucose units | chloroplast | 2.4.1.21 | SS1 [AT5G24300] or SS2 [AT3G01180] or SS3 [AT1G11720] or SS4 [AT4G18240] | -
G1P adenylyltransferase | ADP-Glucose + Diphosphate, Pyrophosphate -> ATP + Glucose 1-phosphate | chloroplast | 2.7.7.27 | 2* (APL1 [AT5G19220] or APL2 [AT1G27680] or APL3 [AT4G39210] or APL4 [AT2G21590]) and 2* (ADG1 [AT5G48300] or APS2 [AT1G05610]) | -
Phosphoglucomutase | Glucose 1-phosphate -> Glucose 6-phosphate | chloroplast | 5.4.2.2 | PGM3 [AT1G23190] or PGM2 [AT1G70730] or PGM [AT5G51820] | -
G6P isomerase | Glucose 6-phosphate -> Fructose 6-phosphate | chloroplast | 5.3.1.9 | 2* (PGI1 [AT4G24620]) | -

Subsystem: starch synthesis